# Glycerophospholipid metabolism - Salmonella enterica subsp. enterica serovar 4,[5],12:i:- 08-1736
KEGG pathway seen00564
Organism: Salmonella enterica subsp. enterica serovar 4,[5],12:i:- 08-1736 (Prokaryotes > Bacteria > Enterobacteria > Salmonella)
Genes are placed on KEGG's reference pathway by orthology. The organism may not use every step.
Class: Metabolism > Lipid metabolism

Reactions:
  sn-Glycerol 3-phosphate <=> Glycerone phosphate. sn-Glycerol 3-phosphate + NAD+ <=> Glycerone phosphate + NADH + H+ (R00842, EC 1.1.1.94). Catalysed by glycerol-3-phosphate dehydrogenase (NAD(P)+): SE451236_02420.
  sn-Glycerol 3-phosphate <=> Glycerone phosphate. sn-Glycerol 3-phosphate + NADP+ <=> Glycerone phosphate + NADPH + H+ (R00844, EC 1.1.1.94). Catalysed by glycerol-3-phosphate dehydrogenase (NAD(P)+): SE451236_02420.
  sn-Glycerol 3-phosphate <=> Glycerone phosphate. sn-Glycerol 3-phosphate + FAD <=> Glycerone phosphate + FADH2 (R00848, EC 1.1.5.3). Catalysed by glycerol-3-phosphate dehydrogenase: glpD (SE451236_03280), glpA (SE451236_17615); glycerol-3-phosphate dehydrogenase subunit C: glpC (SE451236_17625).

Other genes on the map:
  SE451236_17620: glycerol-3-phosphate dehydrogenase subunit

Modules complete in this genome:
  Phosphatidylethanolamine (PE) biosynthesis, PA => PS => PE (M00093)
